One subsystem of AGORA 1.03 Lactobacillus jensenii 1153, a genome-scale metabolic model of Lactobacillus jensenii 1153: 9 reactions and 10 genes.

reaction | equation | compartment | EC | gene rule | PMID
1-Pyrroline-4-hydroxy-2-carboxylate aminohydrolase (decyclizing) | 1-Pyrroline-4-hydroxy-2-carboxylate + H2O + H+ <=> 2,5-Dioxopentanoate + Ammonium | cytosol | - | g.1482.peg.741 | -
Arginine deiminase | L-argininium(1+) + H2O => L-citrulline + Ammonium | cytosol | - | g.1482.peg.460 or g.1482.peg.460 | -
Carbamate kinase | ATP + CO2 + Ammonium <=> ADP + Carbamoyl phosphate + 2 H+ | cytosol | 2.7.2.2 | g.1482.peg.529 | -
N-acetylornithine carbamoyltransferase | N(2)-acetyl-L-ornithine + Carbamoyl phosphate => N-Acetyl-L-citrulline + phosphate | cytosol | - | 440497.10.peg.1497 or 440497.10.peg.256 | -
L-Erythro-4-Hydroxyglutamate:2-Oxoglutarate Aminotransferase | 2-Oxoglutarate + erythro-4-hydroxy-L-glutamate(1-) => 4-hydroxy-2-oxoglutarate(2-) + L-glutamate(1-) | cytosol | 2.6.1.23 | g.1482.peg.677 | -
ornithine transacetylase | N(2)-acetyl-L-ornithine + L-glutamate(1-) <=> N-acetyl-L-glutamate(2-) + Ornithine | cytosol | 2.3.1.35 | 440497.10.peg.189 or 440497.10.peg.264 | -
ornithine cyclodeaminase | Ornithine => Ammonium + L-proline | cytosol | 4.3.1.12 | 440497.10.peg.1495 | -
methylthioadenosine nucleosidase | 5-Methylthioadenosine + H2O => 5-Methylthio-D-ribose + Adenine | cytosol | 3.2.2.16, 3.2.2.9 | g.1482.peg.1197 and g.1482.peg.1197 | -
Succinylarginine dihydrolase | 2 H2O + 2 H+ + N2-Succinyl-L-arginine => CO2 + 2 Ammonium + N2-Succinyl-L-ornithine | cytosol | 3.5.3.23 | g.1482.peg.460 | -

Genes: g.1482.peg.741, 440497.10.peg.1497, 440497.10.peg.256, g.1482.peg.460, g.1482.peg.529, g.1482.peg.677, g.1482.peg.1197, 440497.10.peg.1495, 440497.10.peg.189, 440497.10.peg.264

Subsystem: Arginine and proline metabolism